AGORA 1.03 Corynebacterium striatum ATCC 6940: Galactose metabolism
Organism: Corynebacterium striatum ATCC 6940
6 reactions and 6 genes.

1. 2-dehydro-3-deoxy-6-phosphogalactonate aldolase, EC 4.1.2.21, 4.1.2.55
   2-Dehydro-3-deoxy-D-galactonate 6-phosphate ⇌ Glyceraldehyde 3-phosphate + pyruvate  (cytosol)
   Genes: g.1991.peg.779

2. Galactokinase
   ATP + D-Galactose → ADP + (2R,3R,4S,5R,6R)-3,4,5-trihydroxy-6-(hydroxymethyl)oxan-2-yl phosphate + proton  (cytosol)
   Genes: g.1991.peg.2293 or g.1991.peg.1901

3. Galactose-1-Phosphate Uridylyltransferase, EC 2.7.7.10, 2.7.7.64
   (2R,3R,4S,5R,6R)-3,4,5-trihydroxy-6-(hydroxymethyl)oxan-2-yl phosphate + proton + UTP ⇌ Diphosphate + UDP-D-galactose(2-)  (cytosol)
   Genes: g.1991.peg.1765

4. UDPglucose 4-Epimerase, EC 5.1.3.2
   UDPglucose ⇌ UDP-D-galactose(2-)  (cytosol)
   Genes: g.1991.peg.2386

5. UDPglucose-Hexose-1-Phosphate Uridylyltransferase, EC 2.7.7.12
   (2R,3R,4S,5R,6R)-3,4,5-trihydroxy-6-(hydroxymethyl)oxan-2-yl phosphate + UDPglucose ⇌ D-Glucose 1-phosphate + UDP-D-galactose(2-)  (cytosol)

6. UTP-Glucose-1-Phosphate Uridylyltransferase
   D-Glucose 1-phosphate + proton + UTP ⇌ Diphosphate + UDPglucose  (cytosol)
   Genes: g.1991.peg.602

Genes: g.1991.peg.779, g.1991.peg.2293, g.1991.peg.1901, g.1991.peg.1765, g.1991.peg.602, g.1991.peg.2386